S60_minglc_871_04-11-2021 (andreas-wagner-uzh/community-assembly-2022): Glycolysis / Gluconeogenesis
Organism: an organism or community that the file does not name
6 reactions.
The model file names no subsystems; reactions are grouped by the subsystem or pathway that their identifiers have in BiGG, VMH, KEGG or MetaCyc, so a group may be only a fragment of its pathway.

- Oxaloacetate + ITP => CO2 + Phosphoenolpyruvate + IDP in the cytosol. ITP:oxaloacetate carboxy-lyase (transphosphorylating), no gene assigned.
- H2O + arbt6p => Quinol + beta-D-Glucose 6-phosphate in the cytosol. Arbutin 6-phosphate glucohydrolase, no gene assigned.
- NADH + H+ + 1,3-Bisphospho-D-glycerate => NAD + Phosphate + Glyceraldehyde3-phosphate in the cytosol. D-Glyceraldehyde-3-phosphate:NAD+ oxidoreductase(phosphorylating), no gene assigned.
- H2O + NADP + Glyceraldehyde3-phosphate => NADPH + H+ + 3pg in the cytosol. D-glyceraldehyde 3-phosphate:NADP+ oxidoreductase, no gene assigned.
- Pyruvate + TPP => CO2 + 2-Hydroxyethyl-ThPP in the cytosol. pyruvate:thiamin diphosphate acetaldehydetransferase, no gene assigned.
- 2-Hydroxyethyl-ThPP => TPP + Acetaldehyde in the cytosol. rxn00544, no gene assigned.